A KEGG organism pathway
Organism: Lysobacter sp. TY2-98 (Prokaryotes > Bacteria > other Gammaproteobacteria > Lysobacter)
The steps and any description are KEGG's general ones. This genome's genes are matched to them by orthology.

## Reaction sequence 1
1) Oxaloacetate + Acetyl-CoA => Citrate. Citrate + CoA <=> Acetyl-CoA + H2O + Oxaloacetate (R00351, EC 2.3.3.1, 2.3.3.5). Catalysed by citrate synthase: DWG18_01740; 2-methylcitrate synthase: DWG18_09650.
2) Citrate => Isocitrate. Citrate <=> cis-Aconitate + H2O (R01325, EC 4.2.1.3). Catalysed by aconitate hydratase: acnA (DWG18_05580). Then: Isocitrate <=> cis-Aconitate + H2O (R01900, EC 4.2.1.3). Catalysed by aconitate hydratase: acnA. Alternatively: Citrate <=> Isocitrate (R01324, EC 4.2.1.3). Catalysed by aconitate hydratase: acnA.
3) Isocitrate => 2-Oxoglutarate. Isocitrate + NADP+ <=> Oxalosuccinate + NADPH + H+ (R01899, EC 1.1.1.42). Catalysed by isocitrate dehydrogenase: DWG18_13690. Then: Oxalosuccinate <=> 2-Oxoglutarate + CO2 (R00268, EC 1.1.1.42). Catalysed by isocitrate dehydrogenase: DWG18_13690. Alternatively: Isocitrate + NADP+ <=> 2-Oxoglutarate + CO2 + NADPH + H+ (R00267, EC 1.1.1.42). Catalysed by isocitrate dehydrogenase: DWG18_13690. Alternatively: Isocitrate + NAD+ <=> 2-Oxoglutarate + CO2 + NADH + H+ (R00709, EC 1.1.1.41). Catalysed by isocitrate dehydrogenase (NAD+): DWG18_08720.

## Reaction sequence 2
1) L-Glutamate => N-Acetyl-L-glutamate. Acetyl-CoA + L-Glutamate <=> CoA + N-Acetyl-L-glutamate (R00259, EC 2.3.1.1). Catalysed by bifunctional N-acetylglutamate synthase/kinase: DWG18_08135.
2) N-Acetyl-L-glutamate => N-Acetyl-L-glutamate 5-phosphate. ATP + N-Acetyl-L-glutamate <=> ADP + N-Acetyl-L-glutamate 5-phosphate (R02649, EC 2.7.2.8). Catalysed by bifunctional N-acetylglutamate synthase/kinase: DWG18_08135.
3) N-Acetyl-L-glutamate 5-phosphate => N-Acetyl-L-glutamate 5-semialdehyde. N-Acetyl-L-glutamate 5-semialdehyde + Orthophosphate + NADP+ <=> N-Acetyl-L-glutamate 5-phosphate + NADPH + H+ (R03443, EC 1.2.1.38). Catalysed by N-acetyl-gamma-glutamyl-phosphate reductase: DWG18_08125.
4) N-Acetyl-L-glutamate 5-semialdehyde => N-Acetylornithine. N-Acetylornithine + 2-Oxoglutarate <=> N-Acetyl-L-glutamate 5-semialdehyde + L-Glutamate (R02283, EC 2.6.1.11). Catalysed by acetylornithine/N-succinyldiaminopimelate aminotransferase: DWG18_10315.
5) N-Acetylornithine => L-Ornithine. N-Acetylornithine + H2O <=> Acetate + L-Ornithine (R00669, EC 3.5.1.16). Catalysed by acetylornithine deacetylase: DWG18_08140.

## Further reactions
- 3-Methyl-2-oxobutanoic acid <=> L-Valine. L-Valine + 2-Oxoglutarate <=> 3-Methyl-2-oxobutanoic acid + L-Glutamate (R01214, EC 2.6.1.42). Catalysed by branched-chain amino acid aminotransferase: DWG18_02780.
- (S)-3-Methyl-2-oxopentanoic acid <=> L-Isoleucine. L-Isoleucine + 2-Oxoglutarate <=> (S)-3-Methyl-2-oxopentanoic acid + L-Glutamate (R02199, EC 2.6.1.42). Catalysed by branched-chain amino acid aminotransferase: DWG18_02780.
- 4-Phospho-L-aspartate => L-Aspartate 4-semialdehyde. L-Aspartate 4-semialdehyde + Orthophosphate + NADP+ <=> 4-Phospho-L-aspartate + NADPH + H+ (R02291, EC 1.2.1.11). Catalysed by aspartate-semialdehyde dehydrogenase: DWG18_06270.
- 2-Oxoglutarate <=> L-Glutamate. L-Alanine + 2-Oxoglutarate <=> Pyruvate + L-Glutamate (R00258, EC 2.6.1.2). Catalysed by alanine-synthesizing transaminase: DWG18_11515.
- Links 2-Oxoglutarate + L-Phenylalanine and L-Glutamate + Phenylpyruvate. L-Phenylalanine + 2-Oxoglutarate <=> Phenylpyruvate + L-Glutamate (R00694, EC 2.6.1.1). Catalysed by aspartate aminotransferase: DWG18_09665.
- Links 2-Oxoglutarate + L-Tyrosine and L-Glutamate + 3-(4-Hydroxyphenyl)pyruvate. L-Tyrosine + 2-Oxoglutarate <=> 3-(4-Hydroxyphenyl)pyruvate + L-Glutamate (R00734, EC 2.6.1.1). Catalysed by aspartate aminotransferase: DWG18_09665.
- 2-Oxoglutarate => Succinyl-CoA. 2-Oxoglutarate + CoA + NAD+ <=> Succinyl-CoA + CO2 + NADH + H+ (R08549, EC 1.2.1.105). Catalysed by 2-oxoglutarate dehydrogenase E1 component: DWG18_05980; dihydrolipoyl dehydrogenase: lpdA (DWG18_05990), lpdA (DWG18_10950); 2-oxoglutarate dehydrogenase E2 component (dihydrolipoamide succinyltransferase): sucB (DWG18_05985).
- 2-Oxoadipate => Glutaryl-CoA. 2-Oxoadipate + CoA + NAD+ <=> Glutaryl-CoA + CO2 + NADH + H+ (R01933, EC 1.2.1.-). Catalysed by dihydrolipoyl dehydrogenase: lpdA; 2-oxoglutarate dehydrogenase E2 component (dihydrolipoamide succinyltransferase): sucB.
- Pyruvate => Acetyl-CoA. Pyruvate + CoA + NAD+ <=> Acetyl-CoA + CO2 + NADH + H+ (R00209, EC 1.2.1.104). Catalysed by pyruvate dehydrogenase E1 component: aceE (DWG18_11475); dihydrolipoyl dehydrogenase: lpdA; pyruvate dehydrogenase E2 component (dihydrolipoyllysine-residue acetyltransferase): DWG18_10960.
- 3-Methyl-2-oxobutanoic acid => 2-Methylpropanoyl-CoA. 3-Methyl-2-oxobutanoic acid + CoA + NAD+ <=> 2-Methylpropanoyl-CoA + CO2 + NADH + H+ (R01210, EC 1.2.1.25). Catalysed by 2-oxoisovalerate dehydrogenase E1 component subunit alpha: pdhA (DWG18_00105); 2-oxoisovalerate dehydrogenase E1 component subunit beta: DWG18_00100; dihydrolipoyl dehydrogenase: lpdA; 2-oxoisovalerate dehydrogenase E2 component (dihydrolipoyl transacylase): DWG18_00085; 2-oxoisovalerate dehydrogenase E1 component: DWG18_04500.
- 2-Oxobutanoate <=> (S)-2-Aminobutanoate. (S)-2-Aminobutanoate + 2-Oxoglutarate <=> 2-Oxobutanoate + L-Glutamate (R10991, EC 2.6.1.42). Catalysed by branched-chain amino acid aminotransferase: DWG18_02780.
- (S)-3-Methyl-2-oxopentanoic acid => (S)-2-Methylbutanoyl-CoA. (S)-3-Methyl-2-oxopentanoic acid + CoA + NAD+ <=> (S)-2-Methylbutanoyl-CoA + CO2 + NADH + H+ (R03171, EC 1.2.1.25). Catalysed by 2-oxoisovalerate dehydrogenase E1 component subunit alpha: pdhA; 2-oxoisovalerate dehydrogenase E1 component subunit beta: DWG18_00100; dihydrolipoyl dehydrogenase: lpdA; 2-oxoisovalerate dehydrogenase E2 component (dihydrolipoyl transacylase): DWG18_00085; 2-oxoisovalerate dehydrogenase E1 component: DWG18_04500.
- Oxaloacetate <=> L-Aspartate. L-Aspartate + 2-Oxoglutarate <=> Oxaloacetate + L-Glutamate (R00355, EC 2.6.1.1). Catalysed by aspartate aminotransferase: DWG18_09665.
- 4-Methyl-2-oxopentanoate <=> L-Leucine. L-Leucine + 2-Oxoglutarate <=> 4-Methyl-2-oxopentanoate + L-Glutamate (R01090, EC 2.6.1.42). Catalysed by branched-chain amino acid aminotransferase: DWG18_02780.
- 4-Methyl-2-oxopentanoate => 3-Methylbutanoyl-CoA. 4-Methyl-2-oxopentanoate + CoA + NAD+ <=> 3-Methylbutanoyl-CoA + CO2 + NADH + H+ (R01651, EC 1.2.1.25). Catalysed by 2-oxoisovalerate dehydrogenase E1 component subunit alpha: pdhA; 2-oxoisovalerate dehydrogenase E1 component subunit beta: DWG18_00100; dihydrolipoyl dehydrogenase: lpdA; 2-oxoisovalerate dehydrogenase E2 component (dihydrolipoyl transacylase): DWG18_00085; 2-oxoisovalerate dehydrogenase E1 component: DWG18_04500.
- Links 2-Oxo-5-methylthiopentanoic acid and Homomethionine. 2-Oxo-5-methylthiopentanoic acid + L-Amino acid <=> Homomethionine + 2-Oxo acid (R08622, EC 2.6.1.-). Catalysed by branched-chain amino acid aminotransferase: DWG18_02780.
- Links 2-Oxo-6-methylthiohexanoic acid and Dihomomethionine. 2-Oxo-6-methylthiohexanoic acid + L-Amino acid <=> Dihomomethionine + 2-Oxo acid (R08626, EC 2.6.1.-). Catalysed by branched-chain amino acid aminotransferase: DWG18_02780.

Name of this pathway: 2-Oxocarboxylic acid metabolism - Lysobacter sp. TY2-98
KEGG pathway lyt01210
Class: Pathway map

## Modules complete in this genome
- Ornithine biosynthesis, glutamate => ornithine (M00028)
- Citrate cycle, first carbon oxidation, oxaloacetate => 2-oxoglutarate (M00010)
- Citrate cycle, second carbon oxidation, 2-oxoglutarate => oxaloacetate (M00011)
- Pyruvate oxidation, pyruvate => acetyl-CoA (M00307)
